A KEGG organism pathway
Organism: Pseudomonas putida F1 (Prokaryotes > Bacteria > other Gammaproteobacteria > Pseudomonas)
Derived from the reference map by orthology, which does not show that the pathway is active here.

[Reaction sequence 1]
1. Phosphoenolpyruvate + D-Erythrose 4-phosphate => 2-Dehydro-3-deoxy-D-arabino-heptonate 7-phosphate. Phosphoenolpyruvate + D-Erythrose 4-phosphate + H2O <=> 2-Dehydro-3-deoxy-D-arabino-heptonate 7-phosphate + Orthophosphate (R01826, EC 2.5.1.54). Catalysed by 3-deoxy-7-phosphoheptulonate synthase: Pput_3446, Pput_2644, Pput_3849.
2. 2-Dehydro-3-deoxy-D-arabino-heptonate 7-phosphate => 3-Dehydroquinate. 2-Dehydro-3-deoxy-D-arabino-heptonate 7-phosphate <=> 3-Dehydroquinate + Orthophosphate (R03083, EC 4.2.3.4). Catalysed by 3-dehydroquinate synthase: Pput_4951.
3. 3-Dehydroquinate <=> 3-Dehydroshikimate. 3-Dehydroquinate <=> 3-Dehydroshikimate + H2O (R03084, EC 4.2.1.10). Catalysed by 3-dehydroquinate dehydratase II: Pput_2690, Pput_0599, Pput_3288.
4. 3-Dehydroshikimate <=> Shikimate. Shikimate + NADP+ <=> 3-Dehydroshikimate + NADPH + H+ (R02413, EC 1.1.1.25). Catalysed by shikimate dehydrogenase: Pput_0090, Pput_2691.
5. Shikimate => Shikimate 3-phosphate. ATP + Shikimate <=> ADP + Shikimate 3-phosphate (R02412, EC 2.7.1.71). Catalysed by shikimate kinase: Pput_4952.
6. Shikimate 3-phosphate <=> 5-O-(1-Carboxyvinyl)-3-phosphoshikimate. Phosphoenolpyruvate + Shikimate 3-phosphate <=> Orthophosphate + 5-O-(1-Carboxyvinyl)-3-phosphoshikimate (R03460, EC 2.5.1.19). Catalysed by cyclohexadieny/prephenate dehydrogenase / 3-phosphoshikimate 1-carboxyvinyltransferase: Pput_3944.
7. 5-O-(1-Carboxyvinyl)-3-phosphoshikimate => Chorismate. 5-O-(1-Carboxyvinyl)-3-phosphoshikimate <=> Chorismate + Orthophosphate (R01714, EC 4.2.3.5). Catalysed by chorismate synthase: Pput_3880.

[Reaction sequence 2]
1. Chorismate => Anthranilate. Chorismate + Ammonia <=> Anthranilate + Pyruvate + H2O (R00985, EC 4.1.3.27). Catalysed by anthranilate synthase component I: Pput_0451; anthranilate synthase component II: Pput_0453. Alternatively: Chorismate + L-Glutamine <=> Anthranilate + Pyruvate + L-Glutamate (R00986, EC 4.1.3.27). Catalysed by anthranilate synthase component I: Pput_0451; anthranilate synthase component II: Pput_0453.
2. Anthranilate <=> N-(5-Phospho-D-ribosyl)anthranilate. N-(5-Phospho-D-ribosyl)anthranilate + Diphosphate <=> Anthranilate + 5-Phospho-alpha-D-ribose 1-diphosphate (R01073, EC 2.4.2.18). Catalysed by anthranilate phosphoribosyltransferase: Pput_0454.
3. N-(5-Phospho-D-ribosyl)anthranilate <=> 1-(2-Carboxyphenylamino)-1-deoxy-D-ribulose 5-phosphate (R03509, EC 5.3.1.24). Catalysed by phosphoribosylanthranilate isomerase: Pput_3766.
4. 1-(2-Carboxyphenylamino)-1-deoxy-D-ribulose 5-phosphate <=> Indoleglycerol phosphate. 1-(2-Carboxyphenylamino)-1-deoxy-D-ribulose 5-phosphate <=> Indoleglycerol phosphate + CO2 + H2O (R03508, EC 4.1.1.48). Catalysed by indole-3-glycerol phosphate synthase: Pput_0455.
5. Indoleglycerol phosphate <=> L-Tryptophan. L-Serine + Indoleglycerol phosphate <=> L-Tryptophan + D-Glyceraldehyde 3-phosphate + H2O (R02722, EC 4.2.1.20). Catalysed by tryptophan synthase alpha chain: Pput_0097; tryptophan synthase beta chain: Pput_0098.

[Reaction sequence 3]
1. Chorismate <=> Prephenate (R01715, EC 5.4.99.5). Catalysed by chorismate mutase: Pput_4921; chorismate mutase / prephenate dehydratase: Pput_3945.
2. Prephenate => Phenylpyruvate. Prephenate <=> Phenylpyruvate + H2O + CO2 (R01373, EC 4.2.1.51). Catalysed by chorismate mutase / prephenate dehydratase: Pput_3945.
3. Phenylpyruvate <=> L-Phenylalanine. L-Phenylalanine + 2-Oxoglutarate <=> Phenylpyruvate + L-Glutamate (R00694, EC 2.6.1.57, 2.6.1.9). Catalysed by histidinol-phosphate aminotransferase: Pput_1006; aromatic-amino-acid transaminase: Pput_2182, Pput_3787.

[Reaction sequence 4]
1. Chorismate <=> Prephenate. Reaction R01715 (Pput_4921, Pput_3945), as in step 1 of reaction sequence 3.
2. Prephenate => L-Arogenate. Oxaloacetate + L-Arogenate <=> L-Aspartate + Prephenate (R01731, EC 2.6.1.57). Catalysed by aromatic-amino-acid transaminase: Pput_2182, Pput_3787.
3. L-Arogenate => L-Tyrosine. L-Arogenate + NAD+ <=> L-Tyrosine + CO2 + NADH + H+ (R00732, EC 1.3.1.43). Catalysed by cyclohexadieny/prephenate dehydrogenase / 3-phosphoshikimate 1-carboxyvinyltransferase: Pput_3944.

[Reaction sequence 5]
1. Chorismate <=> Prephenate. Reaction R01715 (Pput_4921, Pput_3945), as in step 1 of reaction sequence 3.
2. Prephenate <=> 3-(4-Hydroxyphenyl)pyruvate. Prephenate + NAD+ <=> 3-(4-Hydroxyphenyl)pyruvate + CO2 + NADH + H+ (R01728, EC 1.3.1.12). Catalysed by cyclohexadieny/prephenate dehydrogenase / 3-phosphoshikimate 1-carboxyvinyltransferase: Pput_3944.
3. 3-(4-Hydroxyphenyl)pyruvate <=> L-Tyrosine. L-Tyrosine + 2-Oxoglutarate <=> 3-(4-Hydroxyphenyl)pyruvate + L-Glutamate (R00734, EC 2.6.1.57, 2.6.1.9). Catalysed by histidinol-phosphate aminotransferase: Pput_1006; aromatic-amino-acid transaminase: Pput_2182, Pput_3787.

[Further reactions]
- L-Arogenate => L-Phenylalanine. L-Arogenate <=> L-Phenylalanine + H2O + CO2 (R00691, EC 4.2.1.51). Catalysed by chorismate mutase / prephenate dehydratase: Pput_3945.
- 3-Dehydroshikimate => 3,4-Dihydroxybenzoate. 3-Dehydroshikimate <=> 3,4-Dihydroxybenzoate + H2O (R01627, EC 4.2.1.118). Catalysed by 3-dehydroshikimate dehydratase: Pput_3161.
- Shikimate <=> 3-Dehydroshikimate. Shikimate + PQQ <=> 3-Dehydroshikimate + PQQH2 (R02415, EC 1.1.5.8). Catalysed by quinate dehydrogenase (quinone): Pput_2205.
- Shikimate <=> 3-Dehydroshikimate. Shikimate + NAD+ <=> 3-Dehydroshikimate + NADH + H+ (R06847, EC 1.1.1.24). Catalysed by quinate/shikimate dehydrogenase (NAD+): Pput_3289.
- Indoleglycerol phosphate <=> Indole. Indoleglycerol phosphate <=> Indole + D-Glyceraldehyde 3-phosphate (R02340, EC 4.2.1.20). Catalysed by tryptophan synthase alpha chain: Pput_0097; tryptophan synthase beta chain: Pput_0098.
- Indole => L-Tryptophan. L-Serine + Indole <=> L-Tryptophan + H2O (R00674, EC 4.2.1.20). Catalysed by tryptophan synthase alpha chain: Pput_0097; tryptophan synthase beta chain: Pput_0098.
- L-Phenylalanine => L-Tyrosine. Tetrahydrobiopterin + L-Phenylalanine + Oxygen <=> Dihydrobiopterin + L-Tyrosine + H2O (R01795, EC 1.14.16.1). Catalysed by phenylalanine-4-hydroxylase: Pput_1424.
- Quinate <=> 3-Dehydroquinate. Quinate + NAD+ <=> 3-Dehydroquinate + NADH + H+ (R01872, EC 1.1.1.24). Catalysed by quinate/shikimate dehydrogenase (NAD+): Pput_3289.
- Quinate <=> 3-Dehydroquinate. Quinate + PQQ <=> PQQH2 + 3-Dehydroquinate (R01873, EC 1.1.5.8). Catalysed by quinate dehydrogenase (quinone): Pput_2205.

This pathway is Phenylalanine, tyrosine and tryptophan biosynthesis - Pseudomonas putida F1.
KEGG pathway ppf00400
Class: Metabolism > Amino acid metabolism

[Modules complete in this genome]
- Shikimate pathway, phosphoenolpyruvate + erythrose-4P => chorismate (M00022)
- Tryptophan biosynthesis, chorismate => tryptophan (M00023)
- Phenylalanine biosynthesis, chorismate => phenylpyruvate => phenylalanine (M00024)
- Tyrosine biosynthesis, chorismate => arogenate => tyrosine (M00040)
